One subsystem of model_glucose_xylose (bioasp/seed2lp), a genome-scale metabolic model of Escherichia coli str. K-12 substr. MG1655: 13 reactions and 25 genes.
The model file names no subsystems; reactions are grouped by the subsystem or pathway that their identifiers have in BiGG, VMH, KEGG or MetaCyc, so a group may be only a fragment of its pathway.

- Cys Gly + H2O -> L-Cysteine + Glycine in the cytosol. Alanyl aminopeptidase (cys-gly) (EC 3.4.11.2, 3.4.13.18, 3.4.11.23, 3.4.11.1, 3.4.13.-), encoded by pepD or pepN or pepA or pepB. Rhea 28786, 28785; KEGG R00899; MetaNetX MNXR95828.
- L-Cysteine + H2O -> Hydrogen sulfide + Ammonium + Pyruvate in the cytosol. Cysteine Desulfhydrase (EC 4.4.1.28, 4.4.1.8, 4.4.1.1), encoded by tnaA or metC. Rhea 24932, 24931; KEGG R00782; MetaNetX MNXR96994.
- O-Acetyl-L-serine + Hydrogen sulfide -> Acetate + L-Cysteine + H+ in the cytosol. Cysteine synthase (EC 2.5.1.47, 2.5.1.65), encoded by cysK or cysM. Rhea 14829, 14831; KEGG R00897; MetaNetX MNXR97007.
- D-Cysteine + H2O -> Hydrogen sulfide + Ammonium + Pyruvate in the cytosol. D-cysteine desulfhydrase (EC 4.4.1.15), encoded by dcyD. Rhea 11269, 11270; KEGG R01874; MetaNetX MNXR96992.
- 3-Sulfino-L-alanine + 2 H+ -> L-Alanine + Sulfur dioxide in the cytosol. L-cysteine sulfinic acid desulfurase (EC 4.1.1.12, 4.4.1.1), encoded by csdA. KEGG R00863; MetaNetX MNXR97008.
- Hydrogen cyanide + Mercaptopyruvate -> H+ + Pyruvate + Thiocyanate in the cytosol. 3-mercaptopyruvate sulfurtransferase (EC 2.8.1.2), encoded by sseA. Rhea 21741, 21740; KEGG R03106; MetaNetX MNXR138585.
- ATP + GTP + H2O + Sulfate -> Adenosine 5'-phosphosulfate + GDP + Phosphate + Diphosphate in the cytosol. Sulfate adenyltransferase (EC 2.7.7.4), encoded by cysN and cysD. MetaNetX MNXR104241.
- Adenosine 5'-phosphosulfate + ATP -> ADP + H+ + 3'-Phosphoadenylyl sulfate in the cytosol. Adenylyl-sulfate kinase (EC 2.7.1.25), encoded by cysC. Rhea 24155, 24152; KEGG R00509; MetaNetX MNXR95159.
- 3'-Phosphoadenylyl sulfate + Reduced thioredoxin -> 2 H+ + Adenosine 3',5'-bisphosphate + Sulfite + Oxidized thioredoxin in the cytosol. Phosphoadenylyl-sulfate reductase (thioredoxin) (EC 1.8.4.8), encoded by (cysH and trxC) or (cysH and trxA). KEGG R02021; MetaNetX MNXR102376.
- H2O + Adenosine 3',5'-bisphosphate -> AMP + Phosphate in the cytosol. 3',5'-bisphosphate nucleotidase (EC 3.1.3.7, 3.1.3.97), encoded by cysQ. Rhea 10041, 10040; KEGG R00188; MetaNetX MNXR96321.
- 5 H+ + 3 NADPH + Sulfite -> 3 H2O + Hydrogen sulfide + 3 NADP+ in the cytosol. Sulfite reductase (NADPH2) (EC 1.8.1.2), encoded by cysI and cysJ. Rhea 13802, 13803; KEGG R00858; MetaNetX MNXR104650.
- Glutaredoxin (reduced) + 3'-Phosphoadenylyl sulfate -> Glutaredoxin (oxidized) + 2 H+ + Adenosine 3',5'-bisphosphate + Sulfite in the cytosol. Phosphoadenylyl-sulfate reductase (glutaredoxin) (EC 1.8.4.8), encoded by (cysH and grxA) or (cysH and grxB) or (cysH and grxD) or (cysH and grxC). MetaNetX MNXR102377.
- Acetyl-CoA + L-Serine <-> O-Acetyl-L-serine + CoA in the cytosol. Serine O-acetyltransferase (EC 2.3.1.30), encoded by cysE. Rhea 24560, 24563; KEGG R00586; MetaNetX MNXR104275.

Genes: cysC, pepD, pepN, pepA, pepB, cysQ, dcyD, tnaA, metC, cysK, cysM, csdA, sseA, cysH, trxC, trxA, grxA, grxB, grxD, grxC, cysN, cysD, cysE, cysI, cysJ

Subsystem: Cysteine Metabolism